Ubiquinone and other terpenoid-quinone biosynthesis in an organism or community that the file does not name
Subsystem of model_iRV930 (hongzhonglu/AlphaGEM), a genome-scale metabolic model of an organism or community that the file does not name. It holds 11 reactions and 8 genes.

1. Chorismate=>4-Hydroxybenzoate+Pyruvate (R01302_C25__cyto), EC 4.1.3.40
   Chorismate => Pyruvate + 4-Hydroxybenzoate  (CYTOPLASM)
   KEGG R01302

2. L-Tyrosine+2-Oxoglutarate<=>3-(4-Hydroxyphenyl)pyruvate+L-Glutamate (R00734_C25__cyto), EC 2.6.1.5, 2.6.1.57, 2.6.1.9
   2-Oxoglutarate + L-Tyrosine <=> 3-(4-Hydroxyphenyl)pyruvate + L-Glutamate  (CYTOPLASM)
   Genes: HIS5 [CAALFM_C400650WA] or ARO8 [CAALFM_C200340CA] or ARO9 [CAALFM_C405560CA]
   KEGG R00734

3. 3-(4-Hydroxyphenyl)pyruvate+Oxygen<=>Homogentisate+CO2 (R02521_C25__cyto), EC 1.13.11.27
   3-(4-Hydroxyphenyl)pyruvate + Oxygen <=> Homogentisate + CO2  (CYTOPLASM)
   Genes: CAALFM_C206350CA
   KEGG R02521

4. all-trans-Hexaprenyldiphosphate+4-Hydroxybenzoate<=>3-Hexaprenyl-4-hydroxybenzoate+Diphosphate (R05616_C24__mito), EC 2.5.1.39
   4-Hydroxybenzoate + all-trans-Hexaprenyl diphosphate <=> Diphosphate + 3-Hexaprenyl-4-hydroxybenzoate  (mitochondrial)
   Genes: COQ2 [CAALFM_CR10600CA]
   KEGG R05616

5. 3-Hexaprenyl-4-hydroxybenzoate+Oxygen<=>3-Hexaprenyl-4,5-dihydroxybenzoate (R06865_C24__mito)
   Oxygen + 2 H+ + 3-Hexaprenyl-4-hydroxybenzoate <=> H2O + 3-Hexaprenyl-4,5-dihydroxybenzoate  (mitochondrial)
   KEGG R06865

6. S-Adenosyl-L-methionine+3-Hexaprenyl-4,5-dihydroxybenzoate<=>S-Adenosyl-L-homocysteine+3-Hexaprenyl-4-hydroxy-5-methoxybenzoate+H+ (R04711_C24__mito), EC 2.1.1.114
   3-Hexaprenyl-4,5-dihydroxybenzoate + S-Adenosyl-L-methionine <=> S-Adenosyl-L-homocysteine + 3-Hexaprenyl-4-hydroxy-5-methoxybenzoate  (mitochondrial)
   Genes: COQ3 [CAALFM_C601840CA]
   KEGG R04711

7. 2-Hexaprenyl-6-methoxy-1,4-benzoquinone+S-Adenosyl-L-methionine<=>2-Hexaprenyl-3-methyl-6-methoxy-1,4-benzoquinone+S-Adenosyl-L-homocysteine (R04983_C24__mito), EC 2.1.1.201
   S-Adenosyl-L-methionine + 2-Hexaprenyl-6-methoxy-1,4-benzoquinone <=> S-Adenosyl-L-homocysteine + 2-Hexaprenyl-3-methyl-6-methoxy-1,4-benzoquinone  (mitochondrial)
   Genes: COQ5 [CAALFM_C205470WA]
   KEGG R04983

8. 2-Hexaprenyl-3-methyl-5-hydroxy-6-methoxy-1,4-benzoquinone+S-Adenosyl-L-methionine<=>Ubiquinone-6+S-Adenosyl-L-homocysteine (R02175_C24__mito), EC 2.1.1.64
   2-Hexaprenyl-3-methyl-5-hydroxy-6-methoxy-1,4-benzoquinone + S-Adenosyl-L-methionine <=> S-Adenosyl-L-homocysteine + Ubiquinone-6  (mitochondrial)
   Genes: COQ3 [CAALFM_C601840CA]
   KEGG R02175

9. 2-Hexaprenyl-3-methyl-6-methoxy-1,4-benzoquinone+Reducedacceptor+Oxygen<=>2-Hexaprenyl-3-methyl-5-hydroxy-6-methoxy-1,4-benzoquinone+Acceptor+H2O (R04984_C24__mito), EC 1.14.99.60
   Oxygen + 2-Hexaprenyl-3-methyl-6-methoxy-1,4-benzoquinone + 2 H+ <=> 2-Hexaprenyl-3-methyl-5-hydroxy-6-methoxy-1,4-benzoquinone + H2O  (mitochondrial)
   Genes: COQ7 [CAALFM_C501290CA]
   KEGG R04984

10. 3-Hexaprenyl-4-hydroxy-5-methoxybenzoate<=>2-Hexaprenyl-6-methoxyphenol+CO2 (R06866_C24__mito)
   3-Hexaprenyl-4-hydroxy-5-methoxybenzoate <=> 2-Hexaprenyl-6-methoxyphenol + CO2  (mitochondrial)
   KEGG R06866

11. 2-Hexaprenyl-6-methoxyphenol+Oxygen<=>2-Hexaprenyl-6-methoxy-1,4-benzoquinone+H2O (R04982_C24__mito)
   2-Hexaprenyl-6-methoxyphenol + Oxygen <=> H2O + 2-Hexaprenyl-6-methoxy-1,4-benzoquinone  (mitochondrial)
   KEGG R04982

Genes: COQ7, COQ5, HIS5, ARO8, ARO9, COQ2, CAALFM_C206350CA, COQ3